Lactobacillus iners SPIN 1401G (Tjmoutinho/Lactobacillus): Nicotinate and nicotinamide metabolism
Organism: Lactobacillus iners SPIN 1401G
8 reactions and 7 genes.
The model file names no subsystems; reactions are grouped by the subsystem or pathway that their identifiers have in BiGG, VMH, KEGG or MetaCyc, so a group may be only a fragment of its pathway.

reaction | equation | compartment | EC | gene rule | PMID
rxn00938_c: Nicotinamide amidohydrolase | H2O + Nicotinamide -> NH3 + Niacin | cytosol | 3.5.1.19, 3.5.1.4 | 879295_._3_._peg_._832 | -
rxn01265_c: Nicotinate D-ribonucleotide:diphosphate phosphoribosyltransferase | PPi + Nicotinate ribonucleotide <-> PRPP + Niacin | cytosol | 2.4.2.11 | 879295_._3_._peg_._555 | -
rxn02402_c: Nicotinate-nucleotide:pyrophosphate phosphoribosyltransferase (carboxylating) | H+ + PRPP + Quinolinate -> CO2 + PPi + Nicotinate ribonucleotide | cytosol | 2.4.2.19 | 879295_._3_._peg_._698 | -
rxn02155_c: ATP:nicotinamide-nucleotide adenylyltransferase | ATP + Nicotinate ribonucleotide <-> PPi + Deamido-NAD | cytosol | 2.7.7.1, 2.7.7.18 | 879295_._3_._peg_._408 or 879295_._3_._peg_._408 | -
rxn00138_c: deamido-NAD+:ammonia ligase (AMP-forming) | ATP + NH3 + Deamido-NAD -> NAD + PPi + AMP + 2 H+ | cytosol | 6.3.1.5, 6.3.5.1 | 879295_._3_._peg_._554 | -
rxn01671_c: ATP:N-ribosylnicotinamide 5'-phosphotransferase | ATP + N-Ribosylnicotinamide <-> ADP + H+ + Nicotinamide ribonucleotide | cytosol | 2.7.1.22 | 879295_._3_._peg_._270 | -
rxn00105_c: ATP:nicotinamide-nucleotide adenylyltransferase | ATP + Nicotinamide ribonucleotide <-> NAD + PPi | cytosol | 2.7.7.1, 2.7.7.18 | 879295_._3_._peg_._408 | -
rxn00077_c: ATP:NAD+ 2'-phosphotransferase | ATP + NAD <-> NADP + ADP + H+ | cytosol | 2.7.1.23 | 879295_._3_._peg_._625 | -